Heme degradation in Homo sapiens
Subsystem of 121114_Recon2betaRecon (opencobra/cobratoolbox), a genome-scale metabolic model of Homo sapiens. It holds 3 reactions and 5 genes.

reaction | equation | compartment | EC | gene rule | PMID
HOXG: Heme oxygenase 1 | 3 O2 + 5 proton + 3 Nicotinamide adenine dinucleotide phosphate - reduced + Protoheme -> 3 H2O + 3 Nicotinamide adenine dinucleotide phosphate + biliverdin(2-) + carbon monoxide + Fe2+ | cytosol | 1.14.99.3 | (HMOX1) or (HMOX2) | 16356137
BILIRED: Nad(p)h biliverdin reductase | proton + Nicotinamide adenine dinucleotide phosphate - reduced + biliverdin(2-) -> Nicotinamide adenine dinucleotide phosphate + bilirubin(2-) | cytosol | 1.3.1.24 | (BLVRB) or (BLVRA) | 12456881, 7656592, 8117274
BIDGLCURr: bilirubin di-glucuronide production | mono(glucosyluronic acid)bilirubin(2-) + UDP-D-glucuronate -> bis(beta-glucosyluronate)bilirubin + UDP | endoplasmic reticulum | - | UGT1A8 | 6806320, 19880533